Path2Models BMID000000140296: Reactions with no subsystem (part 1 of 4)
Organism: Paludibacter propionicigenes (strain DSM 17365 / JCM 13257 / WB4)
578 reactions and 409 genes.

1. Cystathionine L-homocysteine-lyase (deaminating), EC 4.4.1.8
   H2O + cystathionine ⇌ homocysteine zwitterion + NH4(+) + pyruvate  (intracellular)
   Genes: Palpr_1351

2. R07641, EC 6.3.4.16, 6.3.5.5
   2 H(+) + carbamoyl phosphate(2-) + 2 ADP + phosphate ⇌ NH4(+) + 2 ATP + bicarbonate  (intracellular)

3. biotin-carboxyl-carrier-protein:carbon-dioxide ligase (ADP-forming), EC 6.3.4.14
   ATP + bicarbonate + Holo-[carboxylase] ⇌ Carboxybiotin-carboxyl-carrier protein + ADP + phosphate  (intracellular)
   Genes: Palpr_0531

4. Acetyl-CoA:carbon-dioxide ligase (ADP-forming), EC 6.4.1.2
   acetyl-CoA(4-) + Carboxybiotin-carboxyl-carrier protein ⇌ malonyl-CoA(5-) + Holo-[carboxylase]  (intracellular)
   Genes: Palpr_0531

5. MNXR20175_i, EC 6.3.4.14
   H(+) + a carboxylated-biotinylated [BCCP dimer] + ADP + phosphate ⇌ ATP + bicarbonate + a biotinylated [BCCP dimer]  (intracellular)

6. MNXR61852_i, EC 6.4.1.2
   H(+) + ADP + phosphate + malonyl-CoA ⇌ acetyl-CoA(4-) + ATP + bicarbonate  (intracellular)
   Genes: MetaCyc_GHIQ_545_MONOMER

7. MNXR6776_i, EC 4.1.1.31
   oxaloacetate + phosphate ⇌ bicarbonate + phosphoenolpyruvate  (intracellular)

8. MNXR62080_i, EC 6.4.1.3
   H(+) + ADP + phosphate + (S)-methylmalonyl-CoA ⇌ ATP + bicarbonate + propanoyl-CoA  (intracellular)
   Genes: MetaCyc_GHIQ_403_MONOMER or MetaCyc_GHIQ_544_MONOMER or MetaCyc_GHIQ_1005_MONOMER

9. MNXR62675_i, EC 1.2.1.-
   H(+) + NADH(2-) + propanoyl-CoA ⇌ CoA + NAD(+) + propanal  (intracellular)

10. pyruvate:NAD+ 2-oxidoreductase (CoA-acetylating), EC 1.2.1.-, 1.2.1.51, 1.2.4.1, 1.8.1.4, 2.3.1.12
   CoA + pyruvate + NAD(+) ⇌ NADH(2-) + CO(2) + acetyl-CoA(4-)  (intracellular)
   Genes: Palpr_2286 or MetaCyc_GHIQ_2341_MONOMER

11. MNXR63875_i, EC 6.4.1.2
   a biotinylated [BCCP dimer] + malonyl-CoA ⇌ a carboxylated-biotinylated [BCCP dimer] + acetyl-CoA(4-)  (intracellular)

12. MNXR63950_i, EC 2.3.1.16, 2.3.1.n11
   CoA + 3-oxo-5,6-dehydrosuberyl-CoA ⇌ acetyl-CoA(4-) + 2,3-dehydroadipyl-CoA  (intracellular)

13. MNXR63951_i, EC 4.2.1.17
   H2O + 2,3-dehydroadipyl-CoA ⇌ 3-hydroxyadipyl-CoA  (intracellular)
   Genes: MetaCyc_GHIQ_1423_MONOMER

14. MNXR63213_i, EC 2.3.1.174
   CoA + 3-oxoadipyl-CoA(5-) ⇌ acetyl-CoA(4-) + succinyl-CoA  (intracellular)

15. MNXR64187_i, EC 6.2.1.5
   ADP + phosphate + succinyl-CoA ⇌ CoA + succinate(2-) + ATP  (intracellular)
   Genes: MetaCyc_GHIQ_1450_MONOMER or MetaCyc_GHIQ_1451_MONOMER

16. succinate:acceptor oxidoreductase, EC 1.3.99.1
   AH2 + fumarate(2-) ⇌ succinate(2-) + an oxidized electron acceptor  (intracellular)
   Genes: Palpr_2980 or Palpr_2981 or Palpr_2983

17. MNXR63676_i
   AH2 + benzoylsuccinyl-CoA ⇌ 2-carboxymethyl-3-hydroxyphenylpropionyl-CoA + an oxidized electron acceptor  (intracellular)
   Genes: MetaCyc_GHIQ_2118_MONOMER

18. MNXR62680_i, EC 1.3.99.-
   AH2 + (2E)-3-[(3aS,4S,5R,7aS)-5-hydroxy-7a-methyl-1-oxo-octahydro-1H-inden-4-yl]prop-2-enoyl-CoA ⇌ 5-hydroxy-3-[(3aS,4S,5R,7aS)-7a-methyl-1,5-dioxo-octahydro-1H-inden-4-yl]propanoyl-CoA + an oxidized electron acceptor  (intracellular)

19. MNXR22342_i, EC 1.1.1.145
   H(+) + NADPH + 3-[(3aS,4S,7aS)-7a-methyl-1,5-dioxo-octahydro-1H-inden-4-yl]propanoyl-CoA ⇌ 5-hydroxy-3-[(3aS,4S,5R,7aS)-7a-methyl-1,5-dioxo-octahydro-1H-inden-4-yl]propanoyl-CoA + NADP(+)  (intracellular)

20. MNXR20331_i, EC 1.3.1.10
   H(+) + a trans-2-enoyl-[acyl-carrier protein] + NADPH ⇌ NADP(+) + a 2,3,4-saturated fatty acyl-[acp]  (intracellular)

21. MNXR20330_i, EC 1.3.1.9
   H(+) + NADH(2-) + a trans-2-enoyl-[acyl-carrier protein] ⇌ a 2,3,4-saturated fatty acyl-[acp] + NAD(+)  (intracellular)
   Genes: MetaCyc_GHIQ_1783_MONOMER

22. MNXR36837_i, EC 2.3.1.41
   CO(2) + a 3-oxoacyl-[acp] + holo-[acyl-carrier protein] ⇌ a 2,3,4-saturated fatty acyl-[acp] + a malonyl-[acp]  (intracellular)
   Genes: MetaCyc_GHIQ_298_MONOMER or MetaCyc_GHIQ_2208_MONOMER

23. MNXR62017_i, EC 2.3.1.39
   H(+) + holo-[acyl-carrier protein] + malonyl-CoA ⇌ CoA + a malonyl-[acp]  (intracellular)
   Genes: MetaCyc_GHIQ_705_MONOMER

24. MNXR37931_i
   a cis-Δ3-decenoyl-[acp] + a malonyl-[acp] ⇌ a 3-oxo-cis-Δ5-dodecenoyl-[acp] + CO(2) + holo-[acyl-carrier protein]  (intracellular)

25. MNXR24130_i, EC 1.1.1.100
   H(+) + a 3-oxo-cis-Δ5-dodecenoyl-[acp] + NADPH ⇌ a 3R-hydroxy cis Δ5-dodecenoyl-[acp] + NADP(+)  (intracellular)
   Genes: MetaCyc_GHIQ_391_MONOMER

26. MNXR24131_i, EC 4.2.1.59
   a trans-Δ3-cis-Δ5-dodecenoyl-[acp] + H2O ⇌ a 3R-hydroxy cis Δ5-dodecenoyl-[acp]  (intracellular)
   Genes: MetaCyc_GHIQ_2484_MONOMER

27. MNXR24132_i, EC 1.3.1.10
   H(+) + a trans-Δ3-cis-Δ5-dodecenoyl-[acp] + NADPH ⇌ a cis-Δ5-dodecenoyl-[acp] + NADP(+)  (intracellular)

28. MNXR37315_i, EC 2.3.1.41
   a 3-oxo-cis-Δ7-tetradecenoyl-[acp] + CO(2) + holo-[acyl-carrier protein] ⇌ a cis-Δ5-dodecenoyl-[acp] + a malonyl-[acp]  (intracellular)
   Genes: MetaCyc_GHIQ_298_MONOMER or MetaCyc_GHIQ_2208_MONOMER

29. MNXR37413_i, EC 2.3.1.41
   a 3-oxo-pimelyl-[acp] methyl ester + CO(2) + holo-[acyl-carrier protein] ⇌ a glutaryl-[acp] methyl ester + a malonyl-[acp]  (intracellular)
   Genes: MetaCyc_GHIQ_298_MONOMER or MetaCyc_GHIQ_2208_MONOMER

30. MNXR64084_i, EC 2.3.1.41
   a cis-delta15-C34:1-[acp] + a malonyl-[acp] ⇌ a cis-delta17-3-oxo-C36:1-[acp] + CO(2) + holo-[acyl-carrier protein]  (intracellular)
   Genes: MetaCyc_GHIQ_298_MONOMER or MetaCyc_GHIQ_2208_MONOMER

31. MNXR64086_i, EC 1.1.1.100
   H(+) + a cis-delta17-3-oxo-C36:1-[acp] + NADPH ⇌ a cis-delta17-3-hydroxyC36:1-[acp] + NADP(+)  (intracellular)

32. MNXR62989_i, EC 1.1.1.100
   H(+) + NADPH + 3-oxo-docosapentaenoyl-CoA ⇌ NADP(+) + 3-hydroxy-docosapentaenoyl-CoA  (intracellular)
   Genes: MetaCyc_GHIQ_391_MONOMER

33. MNXR21506_i, EC 1.1.1.100
   H(+) + a 3-oxo-glutaryl-[acp] methyl ester + NADPH ⇌ a 3R-hydroxyglutaryl-[acp] methyl ester + NADP(+)  (intracellular)
   Genes: MetaCyc_GHIQ_391_MONOMER

34. MNXR19616_i, EC 1.1.1.100
   H(+) + NADPH + a 3-oxoacyl-[acp] ⇌ NADP(+) + a (3R)-3-hydroxyacyl-[acyl-carrier protein]  (intracellular)
   Genes: MetaCyc_GHIQ_391_MONOMER

35. MNXR19611_i, EC 4.2.1.59
   H2O + a trans-2-enoyl-[acyl-carrier protein] ⇌ a (3R)-3-hydroxyacyl-[acyl-carrier protein]  (intracellular)
   Genes: MetaCyc_GHIQ_2484_MONOMER

36. MNXR23888_i, EC 1.1.1.100
   H(+) + a 3-oxo-petroslinoyl-[acp] + NADPH ⇌ a (R)-3-hydroxypetroselinoyl-[acp] + NADP(+)  (intracellular)

37. MNXR23889_i, EC 4.2.1.-
   a petrosel-2-enoyl-[acp] + H2O ⇌ a (R)-3-hydroxypetroselinoyl-[acp]  (intracellular)

38. MNXR64039_i, EC 1.1.1.100
   H(+) + a cis-delta13-3-oxo-C32:1-[acp] + NADPH ⇌ a cis-delta13-3-hydroxyC32:1-[acp] + NADP(+)  (intracellular)

39. MNXR64051_i, EC 1.1.1.100
   H(+) + a cis-delta15-3-oxo-C34:1-[acp] + NADPH ⇌ a cis-delta15-3-hydroxyC34:1-[acp] + NADP(+)  (intracellular)

40. MNXR64059_i, EC 1.1.1.100
   H(+) + a cis,cis-delta19,37-3-oxo-C56:2-[acp] + NADPH ⇌ a cis,cis-delta19,37-3-hydroxy-C56:2-[acp] + NADP(+)  (intracellular)
   Genes: MetaCyc_GHIQ_391_MONOMER

41. MNXR64065_i, EC 1.1.1.100
   H(+) + a cis,cis-delta15,27-3-oxo-C46:2-[acp] + NADPH ⇌ a cis,cis-delta15,27-3-hydroxyC46:2-[acp] + NADP(+)  (intracellular)
   Genes: MetaCyc_GHIQ_391_MONOMER

42. MNXR64073_i, EC 1.1.1.100
   H(+) + a cis,cis-delta9,27-3-oxo-C46:2-[acp] + NADPH ⇌ a cis,cis-delta9,27-3-hydroxyC46:2-[acp] + NADP(+)  (intracellular)
   Genes: MetaCyc_GHIQ_391_MONOMER

43. MNXR64052_i, EC 1.1.1.100
   H(+) + a cis-delta7-3-oxo-C26:1-[acp] + NADPH ⇌ a cis-delta7-3-hydroxyC26:1-[acp] + NADP(+)  (intracellular)

44. MNXR23878_i, EC 1.1.1.100
   H(+) + NADPH + a 3-oxo-myristoyl-[acp] ⇌ NADP(+) + an (3R)-3-hydroxymyristoyl-[acp]  (intracellular)

45. MNXR38093_i, EC 2.3.1.191
   H(+) + UDP-2,3-bis(3-hydroxytetradecanoyl)-D-glucosamine(2-) + holo-[acyl-carrier protein] ⇌ UDP-3-O-[(3R)-3-hydroxytetradecanoyl]-D-glucosamine(1-) + an (3R)-3-hydroxymyristoyl-[acp]  (intracellular)
   Genes: MetaCyc_GHIQ_2483_MONOMER

46. MNXR23879_i, EC 4.2.1.59
   H2O + a trans tetradec-2-enoyl-[acp] ⇌ an (3R)-3-hydroxymyristoyl-[acp]  (intracellular)

47. MNXR38095_i, EC 2.3.1.129
   UDP-N-acetyl-alpha-D-glucosamine(2-) + an (3R)-3-hydroxymyristoyl-[acp] ⇌ UDP-3-O-[(3R)-3-hydroxytetradecanoyl]-N-acetyl-alpha-D-glucosamine + holo-[acyl-carrier protein]  (intracellular)
   Genes: MetaCyc_GHIQ_2485_MONOMER

48. MNXR64009_i, EC 2.3.1.41
   a cis-delta17-C36:1-[acp] + a malonyl-[acp] ⇌ a cis-delta19-3-oxo-C38:1-[acp] + CO(2) + holo-[acyl-carrier protein]  (intracellular)
   Genes: MetaCyc_GHIQ_298_MONOMER or MetaCyc_GHIQ_2208_MONOMER

49. MNXR64012_i, EC 1.1.1.100
   H(+) + a cis-delta19-3-oxo-C38:1-[acp] + NADPH ⇌ a cis-delta19-3-hydroxyC38:1-[acp] + NADP(+)  (intracellular)

50. MNXR64011_i, EC 1.1.1.100
   H(+) + a cis,cis-delta13,31-3-oxo-C50:2-[acp] + NADPH ⇌ a cis,cis-delta13,31-3-hydroxy C50:2-[acp] + NADP(+)  (intracellular)
   Genes: MetaCyc_GHIQ_391_MONOMER

51. MNXR24442_i, EC 1.1.1.100
   NADPH + a 3-oxo-behenoyl-[acp] ⇌ NADP(+) + a (R)-3-hydroxybehenoyl-[acp]  (intracellular)
   Genes: MetaCyc_GHIQ_391_MONOMER

52. MNXR24505_i, EC 4.2.1.-
   H2O + a trans-docos-2-enoyl-[acp] ⇌ a (R)-3-hydroxybehenoyl-[acp]  (intracellular)

53. MNXR23868_i, EC 1.1.1.100
   H(+) + NADPH + a 3-oxo-octanoyl-[acp] ⇌ a (R)-3-hydroxyoctanoyl-[acp] + NADP(+)  (intracellular)

54. MNXR20007_i, EC 4.2.1.59
   H2O + a trans oct-2-enoyl-[acp] ⇌ a (R)-3-hydroxyoctanoyl-[acp]  (intracellular)

55. MNXR64037_i, EC 1.1.1.100
   H(+) + a cis,cis-delta9,21-3-oxo-C40:2-[acp] + NADPH ⇌ a cis,cis-delta9,21-3-hydroxyC40:2-[acp] + NADP(+)  (intracellular)
   Genes: MetaCyc_GHIQ_391_MONOMER

56. MNXR23871_i, EC 1.1.1.100
   H(+) + NADPH + a 3-oxo-decanoyl-[acp] ⇌ NADP(+) + an (R)-3-hydroxydecanoyl-[acp]  (intracellular)

57. MNXR20342_i, EC 4.2.1.59
   H2O + a trans-Δ2-decenoyl-[acp] ⇌ an (R)-3-hydroxydecanoyl-[acp]  (intracellular)

58. MNXR64025_i, EC 1.1.1.100
   H(+) + a cis,cis-delta17,35-3-oxo-C54:2-[acp] + NADPH ⇌ a cis,cis-delta17,35-3-hydroxyC54:2-[acp] + NADP(+)  (intracellular)
   Genes: MetaCyc_GHIQ_391_MONOMER

59. MNXR64058_i, EC 1.1.1.100
   H(+) + a cis,cis-delta5,17-3-oxo-C36:2-[acp] + NADPH ⇌ a cis,cis-delta5,17-3-hydroxyC36:2[acp] + NADP(+)  (intracellular)
   Genes: MetaCyc_GHIQ_391_MONOMER

60. MNXR23874_i, EC 1.1.1.100
   H(+) + NADPH + a 3-oxo-dodecanoyl-[acp] ⇌ a (R)-3-hydroxydodecanoyl-[acp] + NADP(+)  (intracellular)

61. MNXR23875_i, EC 4.2.1.59
   H2O + a trans dodec-2-enoyl-[acp] ⇌ a (R)-3-hydroxydodecanoyl-[acp]  (intracellular)

62. MNXR64075_i, EC 1.1.1.100
   H(+) + a cis,cis-delta11,23-3-oxo-C42:2-[acp] + NADPH ⇌ a cis,cis-delta11,23-3-hydroxyC42:2-[acp] + NADP(+)  (intracellular)
   Genes: MetaCyc_GHIQ_391_MONOMER

63. MNXR23861_i, EC 1.1.1.100
   H(+) + NADPH + an acetoacetyl-[acp] ⇌ NADP(+) + a (R)-3-hydroxybutanoyl-[acp]  (intracellular)
   Genes: MetaCyc_GHIQ_391_MONOMER

64. MNXR20006_i, EC 4.2.1.59
   H2O + a crotonyl-[acp] ⇌ a (R)-3-hydroxybutanoyl-[acp]  (intracellular)

65. MNXR62733_i, EC 1.1.1.100
   H(+) + NADPH + 3-oxo-eicosatrienoyl-CoA ⇌ NADP(+) + 3-hydroxy-eicosatrienoyl-CoA  (intracellular)
   Genes: MetaCyc_GHIQ_391_MONOMER

66. MNXR23864_i, EC 1.1.1.100
   H(+) + NADPH + a 3-oxo-hexanoyl-[acp] ⇌ an (R)-3-hydroxyhexanoyl-[acp] + NADP(+)  (intracellular)

67. MNXR23865_i, EC 4.2.1.59
   H2O + a trans hex-2-enoyl-[acp] ⇌ an (R)-3-hydroxyhexanoyl-[acp]  (intracellular)

68. MNXR20969_i, EC 1.1.1.100
   H(+) + a 3-oxo-cis-Δ9-hexadecenoyl-[acp] + NADPH ⇌ a 3R-hydroxy cis Δ9-hexadecenoyl-[acp] + NADP(+)  (intracellular)

69. MNXR20970_i, EC 4.2.1.59
   a 3R-hydroxy cis Δ9-hexadecenoyl-[acp] ⇌ a trans-Δ3-cis-Δ9-hexadecenoyl-[acp] + H2O  (intracellular)

70. MNXR20971_i, EC 1.3.1.10
   H(+) + a trans-Δ3-cis-Δ9-hexadecenoyl-[acp] + NADPH ⇌ NADP(+) + a palmitoleoyl-[acp]  (intracellular)

71. MNXR36778_i, EC 2.3.1.179
   a 3-oxo-cis-vaccenoyl-[acp] + CO(2) + holo-[acyl-carrier protein] ⇌ a palmitoleoyl-[acp] + a malonyl-[acp]  (intracellular)

72. MNXR37888_i, EC 3.1.2.14
   H2O + a palmitoleoyl-[acp] ⇌ H(+) + holo-[acyl-carrier protein] + palmitoleate  (intracellular)

73. MNXR64020_i, EC 2.3.1.41
   a cis-delta11-3-oxo-C30:1-[acp] + CO(2) + holo-[acyl-carrier protein] ⇌ a cis-delta9-C28:1-[acp] + a malonyl-[acp]  (intracellular)
   Genes: MetaCyc_GHIQ_298_MONOMER or MetaCyc_GHIQ_2208_MONOMER

74. MNXR64045_i, EC 2.3.1.41
   a cis-delta5-C24:1-[acp] + a malonyl-[acp] ⇌ a cis-delta7-3-oxo-C26:1-[acp] + CO(2) + holo-[acyl-carrier protein]  (intracellular)
   Genes: MetaCyc_GHIQ_298_MONOMER or MetaCyc_GHIQ_2208_MONOMER

75. MNXR37885_i, EC 2.3.1.41
   CO(2) + a 3-oxo-palmitoyl-[acp] + holo-[acyl-carrier protein] ⇌ a myristoyl-[acp] + a malonyl-[acp]  (intracellular)
   Genes: MetaCyc_GHIQ_298_MONOMER or MetaCyc_GHIQ_2208_MONOMER

76. MNXR23953_i, EC 1.3.1.9
   H(+) + NADH(2-) + a trans tetradec-2-enoyl-[acp] ⇌ a myristoyl-[acp] + NAD(+)  (intracellular)
   Genes: MetaCyc_GHIQ_1783_MONOMER

77. MNXR63797_i, EC 2.3.1.41
   H(+) + a myristoyl-[acp] + malonyl-CoA ⇌ CoA + CO(2) + a 3-oxo-palmitoyl-[acp]  (intracellular)
   Genes: MetaCyc_GHIQ_298_MONOMER or MetaCyc_GHIQ_2208_MONOMER

78. MNXR23882_i, EC 1.1.1.100
   H(+) + NADPH + a 3-oxo-palmitoyl-[acp] ⇌ an (R)-3-hydroxypalmitoyl-[acp] + NADP(+)  (intracellular)

79. MNXR20008_i, EC 4.2.1.59
   H2O + a trans hexadecenoyl-[acp] ⇌ an (R)-3-hydroxypalmitoyl-[acp]  (intracellular)

80. MNXR62742_i, EC 1.1.1.100
   H(+) + NADPH + a 3-oxo-docosapentaenoyl [acp] ⇌ NADP(+) + 3R-hydroxy-docosapentaenoyl [acp]  (intracellular)

81. MNXR64056_i, EC 1.1.1.100
   H(+) + a cis,cis-delta7,25-3-oxo-C44:2-[acp] + NADPH ⇌ a cis,cis-delta7,25-3-hydroxyC44:2-[acp] + NADP(+)  (intracellular)
   Genes: MetaCyc_GHIQ_391_MONOMER

82. MNXR64080_i, EC 1.1.1.100
   H(+) + a cis-delta5-3-oxo-C24:1-[acp] + NADPH ⇌ a cis-delta5-3-hydroxyC24:1-[acp] + NADP(+)  (intracellular)

83. MNXR23932_i, EC 1.1.1.100
   H(+) + a 3-oxo-stearoyl-[acp] + NADPH ⇌ a (R)-3-hydroxystearoyl-[acp] + NADP(+)  (intracellular)

84. MNXR23933_i, EC 4.2.1.59
   a trans-octadec-2-enoyl-[acp] + H2O ⇌ a (R)-3-hydroxystearoyl-[acp]  (intracellular)

85. MNXR64017_i, EC 1.1.1.100
   H(+) + a cis,cis-delta15,33-3-oxo-C52:2-[acp] + NADPH ⇌ a cis,cis-delta15,33-3-hydroxy C52:2-[acp] + NADP(+)  (intracellular)
   Genes: MetaCyc_GHIQ_391_MONOMER

86. MNXR64024_i, EC 1.1.1.100
   H(+) + a cis,cis-delta5,23-3-oxo-C42:2-[acp] + NADPH ⇌ a cis,cis-delta5,23-3-hydroxyC42:2-[acp] + NADP(+)  (intracellular)
   Genes: MetaCyc_GHIQ_391_MONOMER

87. MNXR64091_i, EC 1.1.1.100
   H(+) + a cis,cis-delta19,31-3-oxo-C50:2-[acp] + NADPH ⇌ a cis,cis-delta19,31-3-hydroxyC50:2-[acp] + NADP(+)  (intracellular)
   Genes: MetaCyc_GHIQ_391_MONOMER

88. MNXR21510_i, EC 1.1.1.100
   H(+) + a 3-oxo-pimelyl-[acp] methyl ester + NADPH ⇌ a 3R-hydroxypimelyl-[acp] methyl ester + NADP(+)  (intracellular)

89. MNXR64040_i, EC 1.1.1.100
   H(+) + a cis,cis-delta7,19-3-oxo-C38:2-[acp] + NADPH ⇌ a cis,cis-delta7,19-3-hydroxyC38:2-[acp] + NADP(+)  (intracellular)
   Genes: MetaCyc_GHIQ_391_MONOMER

90. MNXR64074_i, EC 1.1.1.100
   H(+) + a cis,cis-delta21,39-3-oxo-C58:2-[acp] + NADPH ⇌ a cis,cis-delta21,39-3-hydroxyC58:2-[acp] + NADP(+)  (intracellular)
   Genes: MetaCyc_GHIQ_391_MONOMER

91. MNXR64085_i, EC 1.1.1.100
   H(+) + a cis,cis-delta11,29-3-oxo-C48:2-[acp] + NADPH ⇌ a cis,cis-delta11,29-3-hydroxy C48:2-[acp] + NADP(+)  (intracellular)
   Genes: MetaCyc_GHIQ_391_MONOMER

92. MNXR20965_i, EC 1.1.1.100
   H(+) + a 3-oxo-cis-Δ7-tetradecenoyl-[acp] + NADPH ⇌ a 3R-hydroxy cis Δ7-tetradecenoyl-[acp] + NADP(+)  (intracellular)
   Genes: MetaCyc_GHIQ_391_MONOMER

93. MNXR20966_i, EC 4.2.1.59
   a 3R-hydroxy cis Δ7-tetradecenoyl-[acp] ⇌ a trans-Δ3-cis-Δ7-tetradecenoyl-[acp] + H2O  (intracellular)

94. MNXR20967_i, EC 1.3.1.10
   H(+) + a trans-Δ3-cis-Δ7-tetradecenoyl-[acp] + NADPH ⇌ a cis-Δ7-tetradecenoyl-[acp] + NADP(+)  (intracellular)

95. MNXR37316_i, EC 2.3.1.41
   a 3-oxo-cis-Δ9-hexadecenoyl-[acp] + CO(2) + holo-[acyl-carrier protein] ⇌ a cis-Δ7-tetradecenoyl-[acp] + a malonyl-[acp]  (intracellular)

96. MNXR64034_i, EC 2.3.1.41
   a cis-delta11-C30:1-[acp] + a malonyl-[acp] ⇌ a cis-delta13-3-oxo-C32:1-[acp] + CO(2) + holo-[acyl-carrier protein]  (intracellular)
   Genes: MetaCyc_GHIQ_298_MONOMER or MetaCyc_GHIQ_2208_MONOMER

97. MNXR64047_i, EC 2.3.1.41
   a cis-delta13-C32:1-[acp] + a malonyl-[acp] ⇌ a cis-delta15-3-oxo-C34:1-[acp] + CO(2) + holo-[acyl-carrier protein]  (intracellular)
   Genes: MetaCyc_GHIQ_298_MONOMER or MetaCyc_GHIQ_2208_MONOMER

98. MNXR64038_i, EC 2.3.1.41
   a cis-docos-3-enoyl-[acp] + a malonyl-[acp] ⇌ a cis-delta5-3-oxo-C24:1-[acp] + CO(2) + holo-[acyl-carrier protein]  (intracellular)
   Genes: MetaCyc_GHIQ_298_MONOMER or MetaCyc_GHIQ_2208_MONOMER

99. MNXR37884_i, EC 2.3.1.41
   CO(2) + a 3-oxo-myristoyl-[acp] + holo-[acyl-carrier protein] ⇌ a dodecanoyl-[acp] + a malonyl-[acp]  (intracellular)

100. MNXR37881_i, EC 2.3.1.41
   CO(2) + a 3-oxo-octanoyl-[acp] + holo-[acyl-carrier protein] ⇌ a malonyl-[acp] + a hexanoyl-[acp]  (intracellular)

101. MNXR24531_i, EC 2.3.1.41
   CoA + CO(2) + a 3-oxo-behenoyl-[acp] ⇌ icosanoyl-CoA(4-) + a malonyl-[acp]  (intracellular)
   Genes: MetaCyc_GHIQ_298_MONOMER or MetaCyc_GHIQ_2208_MONOMER

102. MNXR37882_i, EC 2.3.1.41
   CO(2) + a 3-oxo-decanoyl-[acp] + holo-[acyl-carrier protein] ⇌ an octanoyl-[acp] + a malonyl-[acp]  (intracellular)

103. MNXR23950_i, EC 1.3.1.9
   H(+) + NADH(2-) + a trans oct-2-enoyl-[acp] ⇌ an octanoyl-[acp] + NAD(+)  (intracellular)

104. MNXR63794_i, EC 2.3.1.41
   H(+) + an octanoyl-[acp] + malonyl-CoA ⇌ CoA + CO(2) + a 3-oxo-decanoyl-[acp]  (intracellular)
   Genes: MetaCyc_GHIQ_298_MONOMER or MetaCyc_GHIQ_2208_MONOMER

105. 2-Oxoglutarate dehydrogenase complex, EC 1.2.1.52, 1.2.4.2, 1.8.1.4, 2.3.1.61
   CoA + 2-oxoglutarate + NAD(+) ⇌ NADH(2-) + CO(2) + succinyl-CoA(5-)  (intracellular)
   Genes: Palpr_0518 or Palpr_0519 or Palpr_0520 or Palpr_0521 or Palpr_1927 or Palpr_1928 or Palpr_2286

106. 2-oxoglutarate:[dihydrolipoyllysine-residue succinyltransferase]-lipoyllysine 2-oxidoreductase (decarboxylating, acceptor-succinylating), EC 1.2.4.2
   2 H(+) + 2-oxoglutarate + Enzyme N6-(lipoyl)lysine ⇌ CO(2) + [Dihydrolipoyllysine-residue succinyltransferase] S-succinyldihydrolipoyllysine  (intracellular)
   Genes: Palpr_0518 or Palpr_0519 or Palpr_0520 or Palpr_0521 or Palpr_1927 or Palpr_1928 or Palpr_2286

107. RXN-13158.c, EC 1.1.1.85
   NAD(+) + (2R,3S)-3-isopropylmalate(2-) ⇌ NADH(2-) + CO(2) + 4-methyl-2-oxopentanoate  (intracellular)
   Genes: Palpr_0058 or MetaCyc_GHIQ_59_MONOMER

108. MNXR63788_i, EC 2.3.1.41
   H(+) + a palmitoyl-[acp] + malonyl-CoA ⇌ a 3-oxo-stearoyl-[acp] + CoA + CO(2)  (intracellular)
   Genes: MetaCyc_GHIQ_298_MONOMER or MetaCyc_GHIQ_2208_MONOMER

109. RXN3O-1803
   a palmitoyl-[acp] + a malonyl-[acp] ⇌ a 3-oxo-stearoyl-[acp] + CO(2) + holo-[acyl-carrier protein]  (intracellular)

110. MNXR61508_i, EC 2.3.1.41
   CO(2) + a 3-oxoacyl-[acp] + holo-[acyl-carrier protein] ⇌ a malonyl-[acp] + acyl-[acyl-carrier protein]  (intracellular)
   Genes: MetaCyc_GHIQ_298_MONOMER or MetaCyc_GHIQ_2208_MONOMER

111. MNXR47463_i, EC 2.3.1.41
   CO(2) + an acetoacetyl-[acp] + holo-[acyl-carrier protein] ⇌ acetyl-[acyl-carrier protein] + a malonyl-[acp]  (intracellular)

112. MNXR37883_i, EC 2.3.1.41
   CO(2) + a 3-oxo-dodecanoyl-[acp] + holo-[acyl-carrier protein] ⇌ a decanoyl-[acp] + a malonyl-[acp]  (intracellular)

113. MNXR23951_i, EC 1.3.1.9
   H(+) + NADH(2-) + a trans-Δ2-decenoyl-[acp] ⇌ a decanoyl-[acp] + NAD(+)  (intracellular)

114. MNXR63795_i, EC 2.3.1.41
   H(+) + a decanoyl-[acp] + malonyl-CoA ⇌ CoA + CO(2) + a 3-oxo-dodecanoyl-[acp]  (intracellular)
   Genes: MetaCyc_GHIQ_298_MONOMER or MetaCyc_GHIQ_2208_MONOMER

115. MNXR63793_i, EC 2.3.1.41
   H(+) + a hexanoyl-[acp] + malonyl-CoA ⇌ CoA + CO(2) + a 3-oxo-octanoyl-[acp]  (intracellular)
   Genes: MetaCyc_GHIQ_298_MONOMER or MetaCyc_GHIQ_2208_MONOMER

116. MNXR63796_i, EC 2.3.1.41
   H(+) + a dodecanoyl-[acp] + malonyl-CoA ⇌ CoA + CO(2) + a 3-oxo-myristoyl-[acp]  (intracellular)
   Genes: MetaCyc_GHIQ_298_MONOMER or MetaCyc_GHIQ_2208_MONOMER

117. MNXR63792_i, EC 2.3.1.41
   H(+) + a butyryl-[acp] + malonyl-CoA ⇌ CoA + CO(2) + a 3-oxo-hexanoyl-[acp]  (intracellular)
   Genes: MetaCyc_GHIQ_298_MONOMER or MetaCyc_GHIQ_2208_MONOMER

118. MNXR37880_i, EC 2.3.1.41
   CO(2) + a 3-oxo-hexanoyl-[acp] + holo-[acyl-carrier protein] ⇌ a butyryl-[acp] + a malonyl-[acp]  (intracellular)

119. MNXR23948_i, EC 1.3.1.9
   H(+) + NADH(2-) + a crotonyl-[acp] ⇌ a butyryl-[acp] + NAD(+)  (intracellular)
   Genes: MetaCyc_GHIQ_1783_MONOMER

120. L-Histidinol:NAD+ oxidoreductase, EC 1.1.1.23
   3 H(+) + 2 NADH(2-) + L-histidine zwitterion ⇌ L-histidinol(1+) + H2O + 2 NAD(+)  (intracellular)
   Genes: Palpr_3042 or MetaCyc_GHIQ_3106_MONOMER

121. Dihydrolipoamide:NAD+ oxidoreductase, EC 1.8.1.4
   H(+) + NADH(2-) + lipoamide ⇌ (R)-dihydrolipoamide + NAD(+)  (intracellular)
   Genes: MetaCyc_GHIQ_2341_MONOMER

122. MNXR61473_i, EC 1.8.1.4
   H(+) + NADH(2-) + a [lipoyl-carrier protein] N6-lipoyl-L-lysine ⇌ a [lipoyl-carrier protein] N6-dihydrolipoyl-L-lysine + NAD(+)  (intracellular)
   Genes: MetaCyc_GHIQ_2341_MONOMER

123. MNXR23934_i, EC 1.3.1.9
   H(+) + NADH(2-) + a trans-octadec-2-enoyl-[acp] ⇌ a stearoyl-[acp] + NAD(+)  (intracellular)
   Genes: MetaCyc_GHIQ_1783_MONOMER

124. MNXR63775_i, EC 3.1.2.14
   H2O + a stearoyl-[acp] ⇌ H(+) + stearate + holo-[acyl-carrier protein]  (intracellular)

125. MNXR64018_i, EC 2.3.1.41
   a cis-delta19-C38:1-[acp] + a malonyl-[acp] ⇌ a cis-delta21-3-oxo-C40:1-[acp] + CO(2) + holo-[acyl-carrier protein]  (intracellular)

126. MNXR64043_i, EC 1.1.1.100
   H(+) + a cis-delta21-3-oxo-C40:1-[acp] + NADPH ⇌ a cis-delta21-3-hydroxyC40:1-[acp] + NADP(+)  (intracellular)

127. MNXR23892_i, EC 1.1.1.100
   H(+) + a 3-oxo-cis-vaccenoyl-[acp] + NADPH ⇌ a (R)-3-hydroxy-cis-vaccenoyl-[acp] + NADP(+)  (intracellular)

128. MNXR23893_i, EC 4.2.1.59
   a (R)-3-hydroxy-cis-vaccenoyl-[acp] ⇌ a cis-vaccen-2-enoyl-[acp] + H2O  (intracellular)

129. MNXR23894_i
   H(+) + a cis-vaccen-2-enoyl-[acp] + NADPH ⇌ a cis-vaccenoyl-[acp] + NADP(+)  (intracellular)

130. MNXR37890_i, EC 3.1.2.14
   H(+) + cis-vaccenate + holo-[acyl-carrier protein] ⇌ a cis-vaccenoyl-[acp] + H2O  (intracellular)

131. MNXR64031_i, EC 1.1.1.100
   H(+) + a cis,cis-delta13,25-3-oxo-C44:2-[acp] + NADPH ⇌ a cis,cis-delta13,25-3-hydroxyC44:2-[acp] + NADP(+)  (intracellular)
   Genes: MetaCyc_GHIQ_391_MONOMER

132. MNXR64021_i, EC 1.1.1.100
   H(+) + a cis-delta11-3-oxo-C30:1-[acp] + NADPH ⇌ a cis-delta11-3-hydroxyC30:1-[acp] + NADP(+)  (intracellular)

133. MNXR64035_i, EC 1.1.1.100
   H(+) + a cis-delta9-3-oxo-C28:1-[acp] + NADPH ⇌ a cis-delta9-3-hydroxyC28:1-[acp] + NADP(+)  (intracellular)

134. MNXR64079_i, EC 1.1.1.100
   H(+) + a cis,cis-delta17,29-3-oxo-C48:2-[acp] + NADPH ⇌ a cis,cis-delta17,29-3-hydroxyC48:2-[acp] + NADP(+)  (intracellular)
   Genes: MetaCyc_GHIQ_391_MONOMER

135. RXN-14014
   (4S)-4-hydroxy-2,3,4,5-tetrahydro-(2S)-dipicolinate + NADPH + H(+) ⇌ (S)-2,3,4,5-tetrahydrodipicolinate(2-) + NADP(+) + H2O  (intracellular)
   Genes: MetaCyc_GHIQ_1552_MONOMER

136. MNXR3146_i, EC 1.1.1.86
   H(+) + (S)-2-hydroxy-2-ethyl-3-oxobutanoate + NADPH ⇌ (2R,3R)-2,3-dihydroxy-3-methylpentanoate + NADP(+)  (intracellular)
   Genes: MetaCyc_GHIQ_144_MONOMER

137. Alditol:NADP+ 1-oxidoreductase, EC 1.1.1.21
   H(+) + NADPH + an aldose ⇌ NADP(+) + polyol  (intracellular)
   Genes: MetaCyc_GHIQ_2668_MONOMER

138. MNXR2525_i, EC 1.1.1.21
   H(+) + beta-D-galactose + NADPH ⇌ galactitol + NADP(+)  (intracellular)
   Genes: MetaCyc_GHIQ_2668_MONOMER

139. MNXR37828_i, EC 1.14.13.-
   3 H(+) + NADP(+) + divinyl protochlorophyllide a ⇌ NADPH + 131-oxo-magnesium-protoporphyrin IX 13-monomethyl ester  (intracellular)

140. MNXR37827_i, EC 1.14.13.-
   3 H(+) + NADP(+) + 131-oxo-magnesium-protoporphyrin IX 13-monomethyl ester ⇌ NADPH + 131-hydroxy-magnesium-protoporphyrin IX 13-monomethyl ester  (intracellular)

141. MNXR52397_i, EC 1.14.13.-
   H2O + NADPH + magnesium-protoporphyrin IX 13-monomethyl ester ⇌ 3 H(+) + NADP(+) + 131-hydroxy-magnesium-protoporphyrin IX 13-monomethyl ester  (intracellular)

142. NADPH:quinone oxidoreductase, EC 1.6.5.10, 1.6.5.2
   H(+) + a quinone + NADPH ⇌ a quinol + NADP(+)  (intracellular)
   Genes: MetaCyc_GHIQ_821_MONOMER

143. NADPH2:quinone oxidoreductase, EC 1.6.5.5
   a quinone + NADPH ⇌ NADP(+) + semiquinone  (intracellular)
   Genes: MetaCyc_GHIQ_821_MONOMER

144. protein-dithiol:NADP+ oxidoreductase, EC 1.8.1.8
   H(+) + [protein]-disulfide + NADPH ⇌ [protein]-dithiol + NADP(+)  (intracellular)
   Genes: MetaCyc_GHIQ_2593_MONOMER

145. MNXR24381_i, EC 1.3.1.-
   a (1'-hydroxy-3',5'-dioxo-2'-(3''-oxobutanoyl)cyclohexyl)-3,5-dioxohexanethioate-[PKS-acp] + NADPH ⇌ a (1',5'-dihydroxy-3'-oxo-2'-(3''-oxobutanoyl)cyclohexyl)-3,5-dioxohexanethioate-[PKS-acp] + NADP(+)  (intracellular)
   Genes: MetaCyc_GHIQ_2317_MONOMER or MetaCyc_GHIQ_2318_MONOMER or MetaCyc_GHIQ_2337_MONOMER or MetaCyc_GHIQ_2677_MONOMER

146. MNXR5632_i, EC 1.1.1.-, 1.1.1.42
   H(+) + oxalatosuccinate(3-) + NADPH ⇌ D-threo-isocitrate(3-) + NADP(+)  (intracellular)
   Genes: MetaCyc_GHIQ_1067_MONOMER

147. MNXR3069_i, EC 1.1.1.42
   D-threo-isocitrate(3-) + NADP(+) ⇌ CO(2) + 2-oxoglutarate + NADPH  (intracellular)
   Genes: MetaCyc_GHIQ_1067_MONOMER

148. L-Lysine:2-oxoglutarate 6-aminotransferase, EC 2.6.1.36
   2-oxoglutarate + L-lysinium(1+) ⇌ allysine zwitterion + L-glutamate  (intracellular)
   Genes: Palpr_0480

149. MNXR63614_i, EC 6.3.5.11
   2 H2O + 2 ATP + 2 L-glutamine zwitterion + cobyrinate ⇌ 3 H(+) + 2 ADP + 2 L-glutamate + 2 phosphate + cob(II)yrinic acid a,c diamide(4-)  (intracellular)
   Genes: MetaCyc_GHIQ_2624_MONOMER

150. MNXR62101_i, EC 1.16.8.1
   3 H(+) + flavin mononucleotide + 2 cob(I)yrinate a,c-diamide ⇌ FMNH2 + 2 cob(II)yrinic acid a,c diamide(4-)  (intracellular)

151. MNXR23444_i, EC 1.14.99.40
   H(+) + NADH(2-) + FMNH2 + dioxygen ⇌ 5,6-dimethylbenzimidazole + D-erythrose 4-phosphate(2-) + unknown + NAD(+)  (intracellular)

152. MNXR23378_i, EC 1.8.1.4
   H(+) + NADH(2-) + a [glycine-cleavage complex H protein] N6-lipoyl-L-lysine ⇌ a [glycine-cleavage complex H protein] N6-dihydrolipoyl-L-lysine + NAD(+)  (intracellular)

153. MNXR20390_i, EC 2.1.2.10
   a [glycine-cleavage complex H protein] N6-aminomethyldihydrolipoyl-L-lysine + (6S)-5,6,7,8-tetrahydrofolate ⇌ a [glycine-cleavage complex H protein] N6-dihydrolipoyl-L-lysine + NH4(+) + (6R)-5,10-methylenetetrahydrofolate  (intracellular)
   Genes: MetaCyc_GHIQ_629_MONOMER

154. MNXR21397_i, EC 6.3.1.-
   H(+) + diphosphate(3-) + N-acetylmuramoyl-L-alanyl-D-isoglutaminyl-N-(β-D-asparaginyl)-L-lysyl-D-alanyl-D-alanine-diphosphoundecaprenyl-N-acetylglucosamine + AMP ⇌ N-acetylmuramoyl-L-alanyl-D-isoglutaminyl-N-(β-D-asparatyl)-L-lysyl-D-alanyl-D-alanine-diphosphoundecaprenyl-N-acetylglucosamine + NH4(+) + ATP  (intracellular)
   Genes: MetaCyc_GHIQ_1131_MONOMER

155. MNXR37222_i, EC 2.5.1.61
   4 H(+) + H2O + 4 porphobilinogen(1-) ⇌ 4 H(+) + 4 NH4(+) + hydroxymethylbilane  (intracellular)
   Genes: MetaCyc_GHIQ_2644_MONOMER

156. MNXR32575_i, EC 4.2.1.75
   H2O + uroporphyrinogen III(8-) ⇌ hydroxymethylbilane  (intracellular)
   Genes: MetaCyc_GHIQ_2237_MONOMER or MetaCyc_GHIQ_2643_MONOMER

157. MNXR24226_i
   H(+) + NH4(+) ⇌ NH4(+)  (intracellular)

158. MNXR22918_i, EC 1.8.1.4
   H(+) + NADH(2-) + an [apo BCAA dehydrogenase E2 protein] N6-lipoyl-L-lysine ⇌ an [apo BCAA dehydrogenase E2 protein] N6-dihydrolipoyl-L-lysine + NAD(+)  (intracellular)